One subsystem of 1218173.9 (emmamglass/ProbioticsAndWomensHealth), a genome-scale metabolic model of Alkalihalobacillus alcalophilus ATCC 27647 = CGMCC 1.3604: 4 reactions and 8 genes.
The model file names no subsystems; reactions are grouped by the subsystem or pathway that their identifiers have in BiGG, VMH, KEGG or MetaCyc, so a group may be only a fragment of its pathway.
Identifiers like bco:Bcell_1240 are KEGG genes, often of other species, which seem to stand in for this genome's matching genes.

1. Acrylamidase, EC 3.5.1.4
   Acrylamide + H2O => Acrylate + NH3  (cytosol)
   Genes: bco:Bcell_1240 or vei:Veis_0353 or lagg:B0E33_10030 or bcir:C2I06_11890

2. rxn03799, EC 2.8.3.12
   Acetyl-CoA + Acrylate <=> Acetate + Acrylyl-CoA  (cytosol)
   Genes: tvu:AB849_000430 or tvu:AB849_000425

3. NIT2 (NITRILASE 2), EC 3.5.5.1
   NH3 + PACT => Benzyl cyanide + 2 H2O + H+  (cytosol)
   Genes: gth:Geoth_2087

4. rxn03704, EC 1.13.11.2
   3-Vinylcatechol + O2 => 2-Hydroxy-6-oxoocta-2,4,7-trienoate + H+  (cytosol)
   Genes: bpf:BpOF4_17485

Subsystem: Styrene degradation